2702.94 (emmamglass/Gardnerella_Pangenome): genome-scale metabolic model of Gardnerella vaginalis
File 2702.94.sbml in the GitHub repository emmamglass/Gardnerella_Pangenome.

The model has 904 reactions, 991 metabolites and 613 genes. Metabolites by compartment: cytosol 946, extracellular 45.
The model file names no subsystems; reactions are grouped by the subsystem or pathway that their identifiers have in BiGG, VMH, KEGG or MetaCyc, so a group may be only a fragment of its pathway.

Subsystems (reactions, genes):
- Reactions with no subsystem: 115, 97
- Purine metabolism: 69, 89
- Exchange and demand reactions: 46, 0
- Transport: 43, 0
- Pyrimidine metabolism: 38, 57
- Fatty acid biosynthesis: 36, 6
- Aminoacyl-tRNA biosynthesis: 22, 24
- Metabolism of xenobiotics by cytochrome P450: 21, 5
- Glycolysis / Gluconeogenesis: 20, 30
- Arginine and proline metabolism: 19, 16
- Cysteine and methionine metabolism: 19, 23
- Glycine, serine and threonine metabolism: 18, 18
- Galactose metabolism: 18, 20
- Valine, leucine and isoleucine biosynthesis: 17, 9
- Starch and sucrose metabolism: 16, 34
- Pentose phosphate pathway: 15, 21
- Phenylalanine, tyrosine and tryptophan biosynthesis: 15, 18
- Nicotinate and nicotinamide metabolism: 14, 19
- One carbon pool by folate: 14, 10
- Porphyrin and chlorophyll metabolism: 13, 11
- Alanine, aspartate and glutamate metabolism: 12, 16
- Lysine biosynthesis: 12, 15
- Folate biosynthesis: 12, 6
- Histidine metabolism: 11, 12
- Terpenoid backbone biosynthesis: 11, 8
- Glycerophospholipid metabolism: 10, 11
- Pentose and glucuronate interconversions: 10, 9
- Pantothenate and CoA biosynthesis: 10, 9
- Amino sugar and nucleotide sugar metabolism: 10, 13
- Ubiquinone and other terpenoid-quinone biosynthesis: 9, 6
- Thiamine metabolism: 8, 7
- Phenylalanine metabolism: 8, 14
- Glycerolipid metabolism: 8, 13
- Vitamin B6 metabolism: 8, 9
- Selenocompound metabolism: 7, 16
- Peptidoglycan biosynthesis: 7, 12
- Citrate cycle (TCA cycle): 7, 6
- Streptomycin biosynthesis: 6, 10
- Drug metabolism - other enzymes: 6, 7
- Pyruvate metabolism: 6, 9
- Glucosinolate biosynthesis: 6, 1
- Chlorocyclohexane and chlorobenzene degradation: 6, 2
- Tyrosine metabolism: 5, 7
- Butanoate metabolism: 5, 2
- Riboflavin metabolism: 5, 3
- Fructose and mannose metabolism: 5, 6
- Valine, leucine and isoleucine degradation: 4, 3
- Tryptophan metabolism: 4, 3
- Propanoate metabolism: 4, 4
- Drug metabolism - cytochrome P450: 4, 4
- Glyoxylate and dicarboxylate metabolism: 4, 7
- Inositol phosphate metabolism: 4, 1
- Limonene and pinene degradation: 4, 1
- Sphingolipid metabolism: 4, 5
- Glutathione metabolism: 4, 3
- Aminobenzoate degradation: 3, 3
- D-Glutamine and D-glutamate metabolism: 3, 4
- Carbon fixation in photosynthetic organisms: 3, 3
- Methane metabolism: 3, 3
- Nitrogen metabolism: 3, 6
- Cyanoamino acid metabolism: 2, 16
- Phenylpropanoid biosynthesis: 2, 17
- Taurine and hypotaurine metabolism: 2, 2
- Chloroalkane and chloroalkene degradation: 2, 5
- Naphthalene degradation: 2, 4
- Fatty Acid Degradation: 2, 5
- molybdenum cofactor biosynthesis: 2, 4
- Biotin metabolism: 2, 1
- D-Alanine metabolism: 2, 6
- Butirosin and neomycin biosynthesis: 2, 2
- Lipoic acid metabolism: 2, 1
- N-Glycan biosynthesis: 2, 2
- Fluorobenzoate degradation: 2, 1
- Toluene degradation: 2, 1
- Carotenoid biosynthesis: 2, 1
- Styrene degradation: 1, 2
- Zeatin biosynthesis: 1, 1
- Biosynthesis of ansamycins: 1, 1
- Retinol metabolism: 1, 3
- Synthesis and degradation of ketone bodies: 1, 1
- Benzoate degradation: 1, 2
- C5-Branched dibasic acid metabolism: 1, 2
- Sulfur metabolism: 1, 1
- Caprolactam degradation: 1, 1
- lactose degradation II: 1, 2
- pyruvate fermentation to acetate and lactate I: 1, 1
- superpathway of cytosolic glycolysis (plants), pyruvate dehydrogenase and TCA cycle: 1, 1
- Lipopolysaccharide biosynthesis: 1, 1
- enterobacterial common antigen biosynthesis: 1, 1
- Steroid hormone biosynthesis: 1, 1
- Fatty acid elongation: 1, 1
- cyanate degradation: 1, 1
- S-methyl-5'-thioadenosine degradation III: 1, 1
- base-degraded thiamine salvage: 1, 2
- superpathway of coenzyme A biosynthesis III (mammals): 1, 0
- superpathway of chorismate metabolism: 1, 0
- pyridoxal 5'-phosphate biosynthesis II: 1, 0
- Steroid biosynthesis: 1, 0
- lovastatin biosynthesis: 1, 0
- hydrogen sulfide biosynthesis II (mammalian): 1, 0

Biomass reaction Biomass Reaction: 0.4 Protein biosynthesis + 0.15 RNA transcription + 0.05 DNA replication + 0.05 Lipid + 0.2 Cofactor Pool + 20 H2O + 20 ATP => Biomass + 20 ADP + 20 Phosphate